# Cardiolipin Biosynthesis CL(22:6(4Z,7Z,10Z,13Z,16Z,19Z)/20:4(5Z,8Z,11Z,14Z)/18:4(6Z,9Z,12Z,15Z)/18:4(6Z,9Z,12Z,15Z)) (SMP0251287)

Organism: Homo sapiens
Category: Metabolite Pathway / Metabolic

## Reactions among these elements
1. Dihydroxyacetone phosphate + NADH => Glycerol 3-phosphate + NAD; catalysed by Glycerol-3-phosphate dehydrogenase [NAD(+)], cytoplasmic (GPD1)
2. Docosahexaenoyl-CoA + Glycerol 3-phosphate => Coenzyme A + LysoPA(22:6(4Z,7Z,10Z,13Z,16Z,19Z)/0:0); catalysed by Glycerol-3-phosphate acyltransferase (GPAM)
3. LysoPA(22:6(4Z,7Z,10Z,13Z,16Z,19Z)/0:0) + Arachidonyl-CoA => PA(22:6(4Z,7Z,10Z,13Z,16Z,19Z)/20:4(5Z,8Z,11Z,14Z)) + Coenzyme A; catalysed by 1-Acyl-sn-glycerol-3-phosphate acyltransferase epsilon (AGPAT5)
4. Cytidine triphosphate + PA(22:6(4Z,7Z,10Z,13Z,16Z,19Z)/20:4(5Z,8Z,11Z,14Z)) => Pyrophosphate + CDP-DG(22:6(4Z,7Z,10Z,13Z,16Z,19Z)/20:4(5Z,8Z,11Z,14Z)); catalysed by Phosphatidate cytidylyltransferase 2 (CDS2)
5. CDP-DG(22:6(4Z,7Z,10Z,13Z,16Z,19Z)/20:4(5Z,8Z,11Z,14Z)) + Glycerol 3-phosphate => PGP(22:6(4Z,7Z,10Z,13Z,16Z,19Z)/20:4(5Z,8Z,11Z,14Z)) + Cytidine monophosphate; catalysed by CDP-diacylglycerol--glycerol-3-phosphate 3-phosphatidyltransferase, mitochondrial (PGS1)

## Proteins
Glycerol-3-phosphate dehydrogenase [NAD(+)], cytoplasmic (GPD1, P21695); 1-Acyl-sn-glycerol-3-phosphate acyltransferase epsilon (AGPAT5, Q9NUQ2); Phosphatidate cytidylyltransferase 2 (CDS2, O95674); CDP-diacylglycerol--glycerol-3-phosphate 3-phosphatidyltransferase, mitochondrial (PGS1, Q32NB8); Phosphatidylglycerophosphatase and protein-tyrosine phosphatase 1 (PTPMT1, Q8WUK0); Cardiolipin synthase (CRLS1, Q9UJA2); Glycerol-3-phosphate acyltransferase

## Genes in the diagram
GPAM

## Metabolites
Arachidonyl-CoA; CDP-DG(22:6(4Z,7Z,10Z,13Z,16Z,19Z)/20:4(5Z,8Z,11Z,14Z)); Coenzyme A; Cytidine monophosphate; Cytidine triphosphate; Dihydroxyacetone phosphate; Docosahexaenoyl-CoA; Glycerol 3-phosphate; Hydrogen Ion; LysoPA(22:6(4Z,7Z,10Z,13Z,16Z,19Z)/0:0); NAD; NADH; PA(22:6(4Z,7Z,10Z,13Z,16Z,19Z)/20:4(5Z,8Z,11Z,14Z)); PG(16:0/16:0); PGP(22:6(4Z,7Z,10Z,13Z,16Z,19Z)/20:4(5Z,8Z,11Z,14Z)); Phosphate; Pyrophosphate; Water

## Summary
Cardiolipin (CL) is an important component of the inner mitochondrial membrane where it constitutes about 20% of the total lipid composition. It is essential for the optimal function of numerous enzymes that are involved in mitochondrial energy metabolism (Wikipedia). Cardiolipin biosynthesis occurs mainly in the mitochondria, but there also exists an alternative synthesis route for CDP-diacylglycerol that takes place in the endoplasmic reticulum. This second route may supplement this pathway. All membrane-localized enzymes are coloured dark green in the image. First, dihydroxyacetone phosphate (or glycerone phosphate) from glycolysis is used by the cytosolic enzyme glycerol-3-phosphate dehydrogenase [NAD(+)] to synthesize sn-glycerol 3-phosphate. Second, the mitochondrial outer membrane enzyme glycerol-3-phosphate acyltransferase esterifies an acyl-group to the sn-1 position of sn-glycerol 3-phosphate to form 1-acyl-sn-glycerol 3-phosphate (lysophosphatidic acid or LPA). Third, the enzyme 1-acyl-sn-glycerol-3-phosphate acyltransferase converts LPA into phosphatidic acid (PA or 1,2-diacyl-sn-glycerol 3-phosphate) by esterifying an acyl-group to the sn-2 position of the glycerol backbone. PA is then transferred to the inner mitochondrial membrane to continue cardiolipin synthesis. Fourth, magnesium-dependent phosphatidate cytidylyltransferase catalyzes the conversion of PA into CDP-diacylglycerol. Fifth, CDP-diacylglycerol--glycerol-3-phosphate 3-phosphatidyltransferase synthesizes phosphatidylglycerophosphate (PGP). Sixth, phosphatidylglycerophosphatase and protein-tyrosine phosphatase dephosphorylates PGP to form phosphatidylglycerol (PG). Last, cardiolipin synthase catalyzes the synthesis of cardiolipin by transferring a phosphatidyl group from a second CDP-diacylglycerol to PG. It requires a divalent metal cation cofactor.

## References
PMID 16678169, PMID 21173190, PMID 22409430, PMID 18238778, PMID 16460752, PMID 24549054, PMID 7772607, PMID 14702039, PMID 17974005